Reactions with no subsystem in an organism or community that the file does not name (part 3 of 4)
Subsystem of allOutput (diCenzo-GC/S_meliloti_pSymA_swapping), a genome-scale metabolic model of an organism or community that the file does not name. It holds 453 reactions and 377 genes.

229. 15-methyl-trans-hexa-dec-2-enoyl-ACP:NADP+ oxidoreductase (A-specific) (rxn05407_c0), EC 1.3.1.0
   NADPH + H+ + 15-methyl-trans-hexa-dec-2-enoyl-ACP -> NADP + 15-methyl-hexa-decanoyl-ACP  (cytosol)
   Genes: smb20493

230. 15-methyl-hexa-decanoyl-ACP:[acyl-carrier-protein] transferase (rxn05454_c0), EC 2.3.1.0
   CoA + 15-methyl-hexa-decanoyl-ACP -> fa11coa + ACP  (cytosol)
   Genes: unknown gene

231. 15-methyl-trans-hexa-dec-2-enoyl-ACP:NAD+ oxidoreductase (A-specific) (rxn05444_c0), EC 1.3.1.0
   NADH + H+ + 15-methyl-trans-hexa-dec-2-enoyl-ACP -> NAD + 15-methyl-hexa-decanoyl-ACP  (cytosol)
   Genes: (smc00005 or smc00326) or ((smc00005 or smc00326) or (Annotated_BL225C.CDS.11282))

232. 13-methyl-trans-tetra-dec-2-enoyl-ACP:NAD+ oxidoreductase (A-specific) (rxn05443_c0), EC 1.3.1.0
   NADH + H+ + 13-methyl-trans-tetra-dec-2-enoyl-ACP -> NAD + 13-methyl-tetra-decanoyl-ACP  (cytosol)
   Genes: (smc00005 or smc00326) or ((smc00005 or smc00326) or (Annotated_BL225C.CDS.11282))

233. 11-methyl-trans-dodec-2-enoyl-ACP:NAD+ oxidoreductase (A-specific) (rxn05442_c0), EC 1.3.1.0
   NADH + H+ + 11-methyl-trans-dodec-2-enoyl-ACP -> NAD + 11-methyl-dodecanoyl-ACP  (cytosol)
   Genes: (smc00005 or smc00326) or ((smc00005 or smc00326) or (Annotated_BL225C.CDS.11282))

234. 9-methyl-trans-dec-2-enoyl-ACP:NAD+ oxidoreductase (A-specific) (rxn05441_c0), EC 1.3.1.0
   NADH + H+ + 9-methyl-trans-dec-2-enoyl-ACP -> NAD + 9-methyl-decanoyl-ACP  (cytosol)
   Genes: (smc00005 or smc00326) or ((smc00005 or smc00326) or (Annotated_BL225C.CDS.11282))

235. 7-methyl-trans-oct-2-enoyl-ACP:NAD+ oxidoreductase (A-specific) (rxn05440_c0), EC 1.3.1.0
   NADH + H+ + 7-methyl-trans-oct-2-enoyl-ACP -> NAD + 7-methyl-octanoyl-ACP  (cytosol)
   Genes: (smc00005 or smc00326) or ((smc00005 or smc00326) or (Annotated_BL225C.CDS.11282))

236. 2-methylpropionyl-ACP:malonyl-[acyl-carrier-protein] C-acyltransferase (decarboxylating) (rxn05409_c0), EC 2.3.1.0
   H+ + Malonyl-acyl-carrierprotein- + isobutyryl-ACP -> CO2 + ACP + 4-methyl-3-oxo-pentanoyl-ACP  (cytosol)
   Genes: ((smc01785 and (smc00574 or smc04273 or smc04275)) or smc00327) or (((smc01785 and (smc00574 or smc04273 or smc04275)) or smc00327))

237. 4-methyl-3-oxo-pentanoyl-ACP:NADP+ oxidoreductase (rxn05410_c0), EC 1.1.1.0
   NADPH + H+ + 4-methyl-3-oxo-pentanoyl-ACP <-> NADP + 4-methyl-3-hydroxy-pentanoyl-ACP  (cytosol)
   Genes: (smc02522 or smc00778 or smc00264 or smb20871 or Annotated_BL225C.CDS.11895 or Annotated_BL225C.CDS.11781 or smc02037 or smc00372 or smc01157 or smc00136 or smc01571 or smc00572 or smc04391 or smc02041 or smb21474 or Annotated_BL225C.CDS.11763 or smb20210 or smc01991 or Annotated_BL225C.CDS.11895 or smc00268 or smc00880) or ((smc02522 or smc00778 or smc00264 or smc02037 or smc00372 or smc01157 or smc00136 or smc01571 or smc00572 or smc04391 or smc02041 or smc01991 or smc00268 or smc00880) or (Annotated_BL225C.CDS.10952 or Annotated_BL225C.CDS.11645 or Annotated_BL225C.CDS.3958))

238. 4-methyl-3-hydroxy-pentanoyl-ACP hydro-lyase (rxn05411_c0), EC 4.2.1.0
   4-methyl-3-hydroxy-pentanoyl-ACP <-> H2O + 4-methyl-trans-pent-2-enoyl-ACP  (cytosol)
   Genes: (smc02092 or smc04277) or (smc02092 or smc04277)

239. 4-methyl-trans-pent-2-enoyl-ACP:NADP+ oxidoreductase (A-specific) (rxn05412_c0), EC 1.3.1.0
   NADPH + H+ + 4-methyl-trans-pent-2-enoyl-ACP -> NADP + 4-methyl-pentanoyl-ACP  (cytosol)
   Genes: smb20493

240. 4-methyl-pentanoyl-ACP:malonyl-[acyl-carrier-protein] C-acyltransferase (decarboxylating) (rxn05413_c0), EC 2.3.1.0
   H+ + Malonyl-acyl-carrierprotein- + 4-methyl-pentanoyl-ACP -> CO2 + ACP + 6-methyl-3-oxo-heptanoyl-ACP  (cytosol)
   Genes: ((smc01785 and (smc00574 or smc04273 or smc04275)) or smc00327) or (((smc01785 and (smc00574 or smc04273 or smc04275)) or smc00327))

241. 6-methyl-3-oxo-heptanoyl-ACP:NADP+ oxidoreductase (rxn05414_c0), EC 1.1.1.0
   NADPH + H+ + 6-methyl-3-oxo-heptanoyl-ACP <-> NADP + 6-methyl-3-hydroxy-heptanoyl-ACP  (cytosol)
   Genes: (smc02522 or smc00778 or smc00264 or smb20871 or Annotated_BL225C.CDS.11895 or Annotated_BL225C.CDS.11781 or smc02037 or smc00372 or smc01157 or smc00136 or smc01571 or smc00572 or smc04391 or smc02041 or smb21474 or Annotated_BL225C.CDS.11763 or smb20210 or smc01991 or Annotated_BL225C.CDS.11895 or smc00268 or smc00880) or ((smc02522 or smc00778 or smc00264 or smc02037 or smc00372 or smc01157 or smc00136 or smc01571 or smc00572 or smc04391 or smc02041 or smc01991 or smc00268 or smc00880) or (Annotated_BL225C.CDS.10952 or Annotated_BL225C.CDS.11645 or Annotated_BL225C.CDS.3958))

242. 6-methyl-3-hydroxy-heptanoyl-ACP hydro-lyase (rxn05415_c0), EC 4.2.1.0
   6-methyl-3-hydroxy-heptanoyl-ACP <-> H2O + 6-methyl-trans-hept-2-enoyl-ACP  (cytosol)
   Genes: (smc02092 or smc04277) or (smc02092 or smc04277)

243. 6-methyl-trans-hept-2-enoyl-ACP:NADP+ oxidoreductase (A-specific) (rxn05416_c0), EC 1.3.1.0
   NADPH + H+ + 6-methyl-trans-hept-2-enoyl-ACP -> NADP + 6-methyl-heptanoyl-ACP  (cytosol)
   Genes: smb20493

244. 6-methyl-heptanoyl-ACP:malonyl-[acyl-carrier-protein] C-acyltransferase (decarboxylating) (rxn05417_c0), EC 2.3.1.0
   H+ + Malonyl-acyl-carrierprotein- + 6-methyl-heptanoyl-ACP -> CO2 + ACP + 8-methyl-3-oxo-nonanoyl-ACP  (cytosol)
   Genes: ((smc01785 and (smc00574 or smc04273 or smc04275)) or smc00327) or (((smc01785 and (smc00574 or smc04273 or smc04275)) or smc00327))

245. 8-methyl-3-oxo-nonanoyl-ACP:NADP+ oxidoreductase (rxn05418_c0), EC 1.1.1.0
   NADPH + H+ + 8-methyl-3-oxo-nonanoyl-ACP <-> NADP + 8-methyl-3-hydroxy-nonanoyl-ACP  (cytosol)
   Genes: (smc02522 or smc00778 or smc00264 or smb20871 or Annotated_BL225C.CDS.11895 or Annotated_BL225C.CDS.11781 or smc02037 or smc00372 or smc01157 or smc00136 or smc01571 or smc00572 or smc04391 or smc02041 or smb21474 or Annotated_BL225C.CDS.11763 or smb20210 or smc01991 or Annotated_BL225C.CDS.11895 or smc00268 or smc00880) or ((smc02522 or smc00778 or smc00264 or smc02037 or smc00372 or smc01157 or smc00136 or smc01571 or smc00572 or smc04391 or smc02041 or smc01991 or smc00268 or smc00880) or (Annotated_BL225C.CDS.10952 or Annotated_BL225C.CDS.11645 or Annotated_BL225C.CDS.3958))

246. 8-methyl-3-hydroxy-nonanoyl-ACP hydro-lyase (rxn05419_c0), EC 4.2.1.0
   8-methyl-3-hydroxy-nonanoyl-ACP <-> H2O + 8-methyl-trans-non-2-enoyl-ACP  (cytosol)
   Genes: (smc02092 or smc04277) or (smc02092 or smc04277)

247. 8-methyl-trans-non-2-enoyl-ACP:NADP+ oxidoreductase (A-specific) (rxn05420_c0), EC 1.3.1.0
   NADPH + H+ + 8-methyl-trans-non-2-enoyl-ACP -> NADP + 8-methyl-nonanoyl-ACP  (cytosol)
   Genes: smb20493

248. 8-methyl-nonanoyl-ACP:malonyl-[acyl-carrier-protein] C-acyltransferase (decarboxylating) (rxn05421_c0), EC 2.3.1.0
   H+ + Malonyl-acyl-carrierprotein- + 8-methyl-nonanoyl-ACP -> CO2 + ACP + 10-methyl-3-oxo-undecanoyl-ACP  (cytosol)
   Genes: ((smc01785 and (smc00574 or smc04273 or smc04275)) or smc00327) or (((smc01785 and (smc00574 or smc04273 or smc04275)) or smc00327))

249. 10-methyl-3-oxo-undecanoyl-ACP:NADP+ oxidoreductase (rxn05422_c0), EC 1.1.1.0
   NADPH + H+ + 10-methyl-3-oxo-undecanoyl-ACP <-> NADP + 10-methyl-3-hydroxy-undecanoyl-ACP  (cytosol)
   Genes: (smc02522 or smc00778 or smc00264 or smb20871 or Annotated_BL225C.CDS.11895 or Annotated_BL225C.CDS.11781 or smc02037 or smc00372 or smc01157 or smc00136 or smc01571 or smc00572 or smc04391 or smc02041 or smb21474 or Annotated_BL225C.CDS.11763 or smb20210 or smc01991 or Annotated_BL225C.CDS.11895 or smc00268 or smc00880) or ((smc02522 or smc00778 or smc00264 or smc02037 or smc00372 or smc01157 or smc00136 or smc01571 or smc00572 or smc04391 or smc02041 or smc01991 or smc00268 or smc00880) or (Annotated_BL225C.CDS.10952 or Annotated_BL225C.CDS.11645 or Annotated_BL225C.CDS.3958))

250. 10-methyl-3-hydroxy-undecanoyl-ACP hydro-lyase (rxn05423_c0), EC 4.2.1.0
   10-methyl-3-hydroxy-undecanoyl-ACP <-> H2O + 10-methyl-trans-undec-2-enoyl-ACP  (cytosol)
   Genes: (smc02092 or smc04277) or (smc02092 or smc04277)

251. 10-methyl-trans-undec-2-enoyl-ACP:NADP+ oxidoreductase (A-specific) (rxn05424_c0), EC 1.3.1.0
   NADPH + H+ + 10-methyl-trans-undec-2-enoyl-ACP -> NADP + 10-methyl-undecanoyl-ACP  (cytosol)
   Genes: smb20493

252. 10-methyl-undecanoyl-ACP:malonyl-[acyl-carrier-protein] C-acyltransferase (decarboxylating) (rxn05425_c0), EC 2.3.1.0
   H+ + Malonyl-acyl-carrierprotein- + 10-methyl-undecanoyl-ACP -> CO2 + ACP + 12-methyl-3-oxo-tridecanoyl-ACP  (cytosol)
   Genes: ((smc01785 and (smc00574 or smc04273 or smc04275)) or smc00327) or (((smc01785 and (smc00574 or smc04273 or smc04275)) or smc00327))

253. 12-methyl-3-oxo-tridecanoyl-ACP:NADP+ oxidoreductase (rxn05426_c0), EC 1.1.1.0
   NADPH + H+ + 12-methyl-3-oxo-tridecanoyl-ACP <-> NADP + 12-methyl-3-hydroxy-tridecanoyl-ACP  (cytosol)
   Genes: (smc02522 or smc00778 or smc00264 or smb20871 or Annotated_BL225C.CDS.11895 or Annotated_BL225C.CDS.11781 or smc02037 or smc00372 or smc01157 or smc00136 or smc01571 or smc00572 or smc04391 or smc02041 or smb21474 or Annotated_BL225C.CDS.11763 or smb20210 or smc01991 or Annotated_BL225C.CDS.11895 or smc00268 or smc00880) or ((smc02522 or smc00778 or smc00264 or smc02037 or smc00372 or smc01157 or smc00136 or smc01571 or smc00572 or smc04391 or smc02041 or smc01991 or smc00268 or smc00880) or (Annotated_BL225C.CDS.10952 or Annotated_BL225C.CDS.11645 or Annotated_BL225C.CDS.3958))

254. 12-methyl-3-hydroxy-tridecanoyl-ACP hydro-lyase (rxn05427_c0), EC 4.2.1.0
   12-methyl-3-hydroxy-tridecanoyl-ACP <-> H2O + 12-methyl-trans-tridec-2-enoyl-ACP  (cytosol)
   Genes: (smc02092 or smc04277) or (smc02092 or smc04277)

255. 12-methyl-trans-tridec-2-enoyl-ACP:NADP+ oxidoreductase (A-specific) (rxn05428_c0), EC 1.3.1.0
   NADPH + H+ + 12-methyl-trans-tridec-2-enoyl-ACP -> NADP + 12-methyl-tridecanoyl-ACP  (cytosol)
   Genes: smb20493

256. 12-methyl-tridecanoyl-ACP:malonyl-[acyl-carrier-protein] C-acyltransferase (decarboxylating) (rxn05429_c0), EC 2.3.1.0
   H+ + Malonyl-acyl-carrierprotein- + 12-methyl-tridecanoyl-ACP -> CO2 + ACP + 14-methyl-3-oxo-pentadecanoyl-ACP  (cytosol)
   Genes: ((smc01785 and (smc00574 or smc04273 or smc04275)) or smc00327) or (((smc01785 and (smc00574 or smc04273 or smc04275)) or smc00327))

257. 14-methyl-3-oxo-pentadecanoyl-ACP:NADP+ oxidoreductase (rxn05430_c0), EC 1.1.1.0
   NADPH + H+ + 14-methyl-3-oxo-pentadecanoyl-ACP <-> NADP + 14-methyl-3-hydroxy-pentadecanoyl-ACP  (cytosol)
   Genes: (smc02522 or smc00778 or smc00264 or smb20871 or Annotated_BL225C.CDS.11895 or Annotated_BL225C.CDS.11781 or smc02037 or smc00372 or smc01157 or smc00136 or smc01571 or smc00572 or smc04391 or smc02041 or smb21474 or Annotated_BL225C.CDS.11763 or smb20210 or smc01991 or Annotated_BL225C.CDS.11895 or smc00268 or smc00880) or ((smc02522 or smc00778 or smc00264 or smc02037 or smc00372 or smc01157 or smc00136 or smc01571 or smc00572 or smc04391 or smc02041 or smc01991 or smc00268 or smc00880) or (Annotated_BL225C.CDS.10952 or Annotated_BL225C.CDS.11645 or Annotated_BL225C.CDS.3958))

258. 14-methyl-3-hydroxy-pentadecanoyl-ACP hydro-lyase (rxn05431_c0), EC 4.2.1.0
   14-methyl-3-hydroxy-pentadecanoyl-ACP <-> H2O + 14-methyl-trans-pentadec-2-enoyl-ACP  (cytosol)
   Genes: (smc02092 or smc04277) or (smc02092 or smc04277)

259. 14-methyl-trans-pentadec-2-enoyl-ACP:NADP+ oxidoreductase (A-specific) (rxn05432_c0), EC 1.3.1.0
   NADPH + H+ + 14-methyl-trans-pentadec-2-enoyl-ACP -> NADP + 14-methyl-pentadecanoyl-ACP  (cytosol)
   Genes: smb20493

260. 14-methyl-trans-pentadec-2-enoyl-ACP:NAD+ oxidoreductase (A-specific) (rxn05450_c0), EC 1.3.1.0
   NADH + H+ + 14-methyl-trans-pentadec-2-enoyl-ACP -> NAD + 14-methyl-pentadecanoyl-ACP  (cytosol)
   Genes: (smc00005 or smc00326) or ((smc00005 or smc00326) or (Annotated_BL225C.CDS.11282))

261. 12-methyl-trans-tridec-2-enoyl-ACP:NAD+ oxidoreductase (A-specific) (rxn05449_c0), EC 1.3.1.0
   NADH + H+ + 12-methyl-trans-tridec-2-enoyl-ACP -> NAD + 12-methyl-tridecanoyl-ACP  (cytosol)
   Genes: (smc00005 or smc00326) or ((smc00005 or smc00326) or (Annotated_BL225C.CDS.11282))

262. 10-methyl-trans-undec-2-enoyl-ACP:NAD+ oxidoreductase (A-specific) (rxn05448_c0), EC 1.3.1.0
   NADH + H+ + 10-methyl-trans-undec-2-enoyl-ACP -> NAD + 10-methyl-undecanoyl-ACP  (cytosol)
   Genes: (smc00005 or smc00326) or ((smc00005 or smc00326) or (Annotated_BL225C.CDS.11282))

263. 8-methyl-trans-non-2-enoyl-ACP:NAD+ oxidoreductase (A-specific) (rxn05447_c0), EC 1.3.1.0
   NADH + H+ + 8-methyl-trans-non-2-enoyl-ACP -> NAD + 8-methyl-nonanoyl-ACP  (cytosol)
   Genes: (smc00005 or smc00326) or ((smc00005 or smc00326) or (Annotated_BL225C.CDS.11282))

264. 6-methyl-trans-hept-2-enoyl-ACP:NAD+ oxidoreductase (A-specific) (rxn05446_c0), EC 1.3.1.0
   NADH + H+ + 6-methyl-trans-hept-2-enoyl-ACP -> NAD + 6-methyl-heptanoyl-ACP  (cytosol)
   Genes: (smc00005 or smc00326) or ((smc00005 or smc00326) or (Annotated_BL225C.CDS.11282))

265. 4-methyl-trans-pent-2-enoyl-ACP:NAD+ oxidoreductase (A-specific) (rxn05445_c0), EC 1.3.1.0
   NADH + H+ + 4-methyl-trans-pent-2-enoyl-ACP -> NAD + 4-methyl-pentanoyl-ACP  (cytosol)
   Genes: (smc00005 or smc00326) or ((smc00005 or smc00326) or (Annotated_BL225C.CDS.11282))

266. 3-Oxooctodecanoyl-ACP:malonyl-[acyl-carrier-protein] C-acyltransferase (decarboxylating) (rxn05460_c0), EC 2.3.1.0
   H+ + hexadecanoyl-acp + Malonyl-acyl-carrierprotein- -> CO2 + ACP + 3-Oxooctodecanoyl-ACP  (cytosol)
   Genes: ((smc01785 and (smc00574 or smc04273 or smc04275)) or smc00327) or (((smc01785 and (smc00574 or smc04273 or smc04275)) or smc00327))

267. 3-Hydroxyoctodecanoyl-ACP:NADP+ oxidoreductase (rxn05461_c0), EC 1.1.1.0
   NADPH + H+ + 3-Oxooctodecanoyl-ACP <-> NADP + 3-Hydroxyoctodecanoyl-ACP  (cytosol)
   Genes: (smc02522 or smc00778 or smc00264 or smb20871 or Annotated_BL225C.CDS.11895 or Annotated_BL225C.CDS.11781 or smc02037 or smc00372 or smc01157 or smc00136 or smc01571 or smc00572 or smc04391 or smc02041 or smb21474 or Annotated_BL225C.CDS.11763 or smb20210 or smc01991 or Annotated_BL225C.CDS.11895 or smc00268 or smc00880) or ((smc02522 or smc00778 or smc00264 or smc02037 or smc00372 or smc01157 or smc00136 or smc01571 or smc00572 or smc04391 or smc02041 or smc01991 or smc00268 or smc00880) or (Annotated_BL225C.CDS.10952 or Annotated_BL225C.CDS.11645 or Annotated_BL225C.CDS.3958))

268. trans-Octodec-2-enoyl-ACP hydro-lyase (rxn05462_c0), EC 4.2.1.0
   3-Hydroxyoctodecanoyl-ACP <-> H2O + trans-Octodec-2-enoyl-ACP  (cytosol)
   Genes: (smc02092 or smc04277) or (smc02092 or smc04277)

269. Octodecanoyl-ACP:NADP+ oxidoreductase (A-specific) (rxn05463_c0), EC 1.3.1.0
   NADPH + H+ + trans-Octodec-2-enoyl-ACP -> NADP + Octodecanoyl-ACP  (cytosol)
   Genes: smb20493

270. trans-Octodec-2-enoyl-ACP:NAD+ oxidoreductase (A-specific) (rxn05464_c0), EC 1.3.1.0
   NADH + H+ + trans-Octodec-2-enoyl-ACP -> NAD + Octodecanoyl-ACP  (cytosol)
   Genes: (smc00005 or smc00326) or ((smc00005 or smc00326) or (Annotated_BL225C.CDS.11282))

271. diacylglycerol kinase (n-C18:0) (rxn08299_c0), EC 2.7.1.107
   ATP + 1,2-Diacyl-sn-glycerol dioctadecanoyl <-> ADP + 1,2-dioctadecanoyl-sn-glycerol 3-phosphate  (cytosol)
   Genes: smc04213 or smc04213

272. CDP-diacylglycerol synthetase (n-C18:0) (rxn08311_c0), EC 2.7.7.41
   CTP + 1,2-dioctadecanoyl-sn-glycerol 3-phosphate <-> PPi + CDP-1,2-dioctadecanoylglycerol  (cytosol)
   Genes: (smc02157 or smc02096) or ((smc02157 or smc02096))

273. Phosphatidylglycerol synthase (n-C18:0) (rxn09113_c0), EC 2.7.8.5
   Glycerol-3-phosphate + CDP-1,2-dioctadecanoylglycerol <-> CMP + Phosphatidylglycerophosphate dioctadecanoyl  (cytosol)
   Genes: (smc02159 or smc00601) or ((smc02159 or smc00601))

274. phosphatidylglycerol phosphate phosphatase (n-C18:0) (rxn09106_c0), EC 3.1.3.27
   H2O + Phosphatidylglycerophosphate dioctadecanoyl -> H+ + Phosphate + Phosphatidylglycerol dioctadecanoyl  (cytosol)
   Genes: smc04406 or (smc04406)

275. Phosphatidylserine syntase (n-C18:0) (rxn09210_c0), EC 2.7.8.8
   L-Serine + CDP-1,2-dioctadecanoylglycerol -> H+ + CMP + phosphatidylserine dioctadecanoyl  (cytosol)
   Genes: smc00552 or (smc00552 or (Annotated_BL225C.CDS.4598))

276. Phosphatidylserine decarboxylase (n-C18:0) (rxn09202_c0), EC 4.1.1.65
   2 H+ + phosphatidylserine dioctadecanoyl <-> CO2 + phosphatidylethanolamine dioctadecanoyl  (cytosol)
   Genes: smc00551 or (smc00551)

277. diacylglycerol kinase (n-C14:0) (rxn08295_c0), EC 2.7.1.107
   ATP + 1,2-Diacyl-sn-glycerol ditetradecanoyl <-> ADP + 1,2-ditetradecanoyl-sn-glycerol 3-phosphate  (cytosol)
   Genes: smc04213 or smc04213

278. CDP-diacylglycerol synthetase (n-C14:0) (rxn08307_c0), EC 2.7.7.41
   CTP + 1,2-ditetradecanoyl-sn-glycerol 3-phosphate <-> PPi + CDP-1,2-ditetradecanoylglycerol  (cytosol)
   Genes: (smc02157 or smc02096) or ((smc02157 or smc02096))

279. Phosphatidylglycerol synthase (n-C14:0) (rxn09109_c0), EC 2.7.8.5
   Glycerol-3-phosphate + CDP-1,2-ditetradecanoylglycerol <-> CMP + Phosphatidylglycerophosphate ditetradecanoyl  (cytosol)
   Genes: (smc02159 or smc00601) or ((smc02159 or smc00601))

280. phosphatidylglycerol phosphate phosphatase (n-C14:0) (rxn09102_c0), EC 3.1.3.27
   H2O + Phosphatidylglycerophosphate ditetradecanoyl -> H+ + Phosphate + Phosphatidylglycerol ditetradecanoyl  (cytosol)
   Genes: smc04406 or (smc04406)

281. Phosphatidylserine syntase (n-C14:0) (rxn09206_c0), EC 2.7.8.8
   L-Serine + CDP-1,2-ditetradecanoylglycerol -> H+ + CMP + phosphatidylserine ditetradecanoyl  (cytosol)
   Genes: smc00552 or (smc00552 or (Annotated_BL225C.CDS.4598))

282. Phosphatidylserine decarboxylase (n-C14:0) (rxn09198_c0), EC 4.1.1.65
   2 H+ + phosphatidylserine ditetradecanoyl <-> CO2 + phosphatidylethanolamine ditetradecanoyl  (cytosol)
   Genes: smc00551 or (smc00551)

283. diacylglycerol kinase (n-C18:1) (rxn08300_c0), EC 2.7.1.107
   1,2-Diacyl-sn-glycerol dioctadec-11-enoyl + ATP <-> ADP + 1,2-dioctadec-11-enoyl-sn-glycerol 3-phosphate  (cytosol)
   Genes: smc04213 or smc04213

284. CDP-diacylglycerol synthetase (n-C18:1) (rxn08312_c0), EC 2.7.7.41
   CTP + 1,2-dioctadec-11-enoyl-sn-glycerol 3-phosphate <-> PPi + CDP-1,2-dioctadec-11-enoylglycerol  (cytosol)
   Genes: (smc02157 or smc02096) or ((smc02157 or smc02096))

285. Phosphatidylglycerol synthase (n-C18:1) (rxn09114_c0), EC 2.7.8.5
   Glycerol-3-phosphate + CDP-1,2-dioctadec-11-enoylglycerol <-> CMP + Phosphatidylglycerophosphate dioctadec-11-enoyl  (cytosol)
   Genes: (smc02159 or smc00601) or ((smc02159 or smc00601))

286. phosphatidylglycerol phosphate phosphatase (n-C18:1) (rxn09107_c0), EC 3.1.3.27
   H2O + Phosphatidylglycerophosphate dioctadec-11-enoyl -> Phosphatidylglycerol dioctadec-11-enoyl + H+ + Phosphate  (cytosol)
   Genes: smc04406 or (smc04406)

287. Phosphatidylserine syntase (n-C18:1) (rxn09211_c0), EC 2.7.8.8
   L-Serine + CDP-1,2-dioctadec-11-enoylglycerol -> H+ + CMP + phosphatidylserine dioctadec-11-enoyl  (cytosol)
   Genes: smc00552 or (smc00552 or (Annotated_BL225C.CDS.4598))

288. Phosphatidylserine decarboxylase (n-C18:1) (rxn09203_c0), EC 4.1.1.65
   2 H+ + phosphatidylserine dioctadec-11-enoyl <-> phosphatidylethanolamine dioctadec-11-enoyl + CO2  (cytosol)
   Genes: smc00551 or (smc00551)

289. glycerol-3-phosphate acyltransferase (C18:1) (rxn08552_c0), EC 2.3.1.15
   Glycerol-3-phosphate + Octadecenoyl-ACP -> ACP + 1-octadec-11-enoyl-sn-glycerol 3-phosphate  (cytosol)
   Genes: (smc01362 and smc01784) or ((smc01362 and smc01784))

290. Lysophospholipase L1 (2-acylglycerophosphotidate, n-C18:1) (periplasm) (rxn08802_c0), EC 3.1.1.5
   H2O + 1-octadec-11-enoyl-sn-glycerol 3-phosphate <-> H+ + Glycerol-3-phosphate + octadecenoate  (cytosol)
   Genes: (smc04041 or smc02818) or ((smc04041 or smc02818))

291. glycerol-3-phosphate acyltransferase (C12:0) (rxn08546_c0), EC 2.3.1.15
   Glycerol-3-phosphate + Dodecanoyl-ACP -> ACP + 1-dodecanoyl-sn-glycerol 3-phosphate  (cytosol)
   Genes: (smc01362 and smc01784) or ((smc01362 and smc01784))

292. 1-tetradecanoyl-sn-glycerol 3-phosphate O-acyltransferase (n-C12:0) (rxn08083_c0), EC 2.3.1.51
   Dodecanoyl-ACP + 1-dodecanoyl-sn-glycerol 3-phosphate -> ACP + 1,2-didodecanoyl-sn-glycerol 3-phosphate  (cytosol)
   Genes: (smc02158 or smc01116) or ((smc02158 or smc01116))

293. diacylglycerol kinase (n-C12:0) (rxn08294_c0), EC 2.7.1.107
   ATP + 1,2-Diacyl-sn-glycerol didodecanoyl <-> ADP + 1,2-didodecanoyl-sn-glycerol 3-phosphate  (cytosol)
   Genes: smc04213 or smc04213

294. CDP-diacylglycerol synthetase (n-C12:0) (rxn08306_c0), EC 2.7.7.41
   CTP + 1,2-didodecanoyl-sn-glycerol 3-phosphate <-> PPi + CDP-1,2-didodecanoylglycerol  (cytosol)
   Genes: (smc02157 or smc02096) or ((smc02157 or smc02096))

295. Phosphatidylglycerol synthase (n-C12:0) (rxn09108_c0), EC 2.7.8.5
   Glycerol-3-phosphate + CDP-1,2-didodecanoylglycerol <-> CMP + Phosphatidylglycerophosphate didodecanoyl  (cytosol)
   Genes: (smc02159 or smc00601) or ((smc02159 or smc00601))

296. phosphatidylglycerol phosphate phosphatase (n-C14:0) (rxn09101_c0), EC 3.1.3.27
   H2O + Phosphatidylglycerophosphate didodecanoyl -> H+ + Phosphate + Phosphatidylglycerol didodecanoyl  (cytosol)
   Genes: smc04406 or (smc04406)

297. Phosphatidylserine syntase (n-C12:0) (rxn09205_c0), EC 2.7.8.8
   L-Serine + CDP-1,2-didodecanoylglycerol -> H+ + CMP + phosphatidylserine didodecanoyl  (cytosol)
   Genes: smc00552 or (smc00552 or (Annotated_BL225C.CDS.4598))

298. Phosphatidylserine decarboxylase (n-C12:0) (rxn09197_c0), EC 4.1.1.65
   2 H+ + phosphatidylserine didodecanoyl <-> CO2 + phosphatidylethanolamine didodecanoyl  (cytosol)
   Genes: smc00551 or (smc00551)

299. Lysophospholipase L1 (2-acylglycerophosphotidate, n-C12:0) (periplasm) (rxn08796_c0), EC 3.1.1.5
   H2O + 1-dodecanoyl-sn-glycerol 3-phosphate <-> H+ + Glycerol-3-phosphate + ddca  (cytosol)
   Genes: (smc04041 or smc02818) or ((smc04041 or smc02818))

300. glycerol-3-phosphate acyltransferase (C14:0) (rxn08547_c0), EC 2.3.1.15
   Glycerol-3-phosphate + Myristoyl-ACP -> ACP + 1-tetradecanoyl-sn-glycerol 3-phosphate  (cytosol)
   Genes: (smc01362 and smc01784) or ((smc01362 and smc01784))

301. Lysophospholipase L1 (2-acylglycerophosphotidate, n-C14:0) (periplasm) (rxn08797_c0), EC 3.1.1.5
   H2O + 1-tetradecanoyl-sn-glycerol 3-phosphate <-> H+ + Glycerol-3-phosphate + Myristic acid  (cytosol)
   Genes: (smc04041 or smc02818) or ((smc04041 or smc02818))

302. glycerol-3-phosphate acyltransferase (C14:1) (rxn08548_c0), EC 2.3.1.15
   Glycerol-3-phosphate + Tetradecenoyl-ACP -> ACP + 1-tetradec-7-enoyl-sn-glycerol 3-phosphate  (cytosol)
   Genes: (smc01362 and smc01784) or ((smc01362 and smc01784))

303. 1-tetradec-7-enoyl-sn-glycerol 3-phosphate O-acyltransferase (n-C14:1) (rxn08085_c0), EC 2.3.1.51
   Tetradecenoyl-ACP + 1-tetradec-7-enoyl-sn-glycerol 3-phosphate -> ACP + 1,2-ditetradec-7-enoyl-sn-glycerol 3-phosphate  (cytosol)
   Genes: (smc02158 or smc01116) or ((smc02158 or smc01116))

304. diacylglycerol kinase (n-C14:1) (rxn08296_c0), EC 2.7.1.107
   ATP + 1,2-Diacyl-sn-glycerol ditetradec-7-enoyl <-> ADP + 1,2-ditetradec-7-enoyl-sn-glycerol 3-phosphate  (cytosol)
   Genes: smc04213 or smc04213

305. CDP-diacylglycerol synthetase (n-C14:1) (rxn08308_c0), EC 2.7.7.41
   CTP + 1,2-ditetradec-7-enoyl-sn-glycerol 3-phosphate <-> PPi + CDP-1,2-ditetradec-7-enoylglycerol  (cytosol)
   Genes: (smc02157 or smc02096) or ((smc02157 or smc02096))

306. Phosphatidylglycerol synthase (n-C14:1) (rxn09110_c0), EC 2.7.8.5
   Glycerol-3-phosphate + CDP-1,2-ditetradec-7-enoylglycerol <-> CMP + Phosphatidylglycerophosphate ditetradec-7-enoyl  (cytosol)
   Genes: (smc02159 or smc00601) or ((smc02159 or smc00601))

307. phosphatidylglycerol phosphate phosphatase (n-C14:1) (rxn09103_c0), EC 3.1.3.27
   H2O + Phosphatidylglycerophosphate ditetradec-7-enoyl -> H+ + Phosphate + Phosphatidylglycerol ditetradec-7-enoyl  (cytosol)
   Genes: smc04406 or (smc04406)

308. Phosphatidylserine syntase (n-C14:1) (rxn09207_c0), EC 2.7.8.8
   L-Serine + CDP-1,2-ditetradec-7-enoylglycerol -> H+ + CMP + phosphatidylserine ditetradec-7-enoyl  (cytosol)
   Genes: smc00552 or (smc00552 or (Annotated_BL225C.CDS.4598))

309. Phosphatidylserine decarboxylase (n-C14:1) (rxn09199_c0), EC 4.1.1.65
   2 H+ + phosphatidylserine ditetradec-7-enoyl <-> CO2 + phosphatidylethanolamine ditetradec-7-enoyl  (cytosol)
   Genes: smc00551 or (smc00551)

310. Lysophospholipase L1 (2-acylglycerophosphotidate, n-C14:1) (periplasm) (rxn08798_c0), EC 3.1.1.5
   H2O + 1-tetradec-7-enoyl-sn-glycerol 3-phosphate -> tetradecenoate + H+ + Glycerol-3-phosphate  (cytosol)
   Genes: (smc04041 or smc02818) or ((smc04041 or smc02818))

311. glycerol-3-phosphate acyltransferase (C16:0) (rxn08549_c0), EC 2.3.1.15
   Glycerol-3-phosphate + Palmitoyl-ACP -> ACP + 1-hexadecanoyl-sn-glycerol 3-phosphate  (cytosol)
   Genes: (smc01362 and smc01784) or ((smc01362 and smc01784))

312. 1-hexadecanoyl-sn-glycerol 3-phosphate O-acyltransferase (n-C16:0) (rxn08086_c0), EC 2.3.1.51
   1-hexadecanoyl-sn-glycerol 3-phosphate + Palmitoyl-ACP -> ACP + 1,2-dihexadecanoyl-sn-glycerol 3-phosphate  (cytosol)
   Genes: (smc02158 or smc01116) or ((smc02158 or smc01116))

313. diacylglycerol kinase (n-C16:0) (rxn08297_c0), EC 2.7.1.107
   ATP + 1,2-Diacyl-sn-glycerol dihexadecanoyl <-> ADP + 1,2-dihexadecanoyl-sn-glycerol 3-phosphate  (cytosol)
   Genes: smc04213 or smc04213

314. CDP-diacylglycerol synthetase (n-C16:0) (rxn08309_c0), EC 2.7.7.41
   CTP + 1,2-dihexadecanoyl-sn-glycerol 3-phosphate <-> PPi + CDP-1,2-dihexadecanoylglycerol  (cytosol)
   Genes: (smc02157 or smc02096) or ((smc02157 or smc02096))

315. Phosphatidylglycerol synthase (n-C16:0) (rxn09111_c0), EC 2.7.8.5
   Glycerol-3-phosphate + CDP-1,2-dihexadecanoylglycerol <-> CMP + Phosphatidylglycerophosphate dihexadecanoyl  (cytosol)
   Genes: (smc02159 or smc00601) or ((smc02159 or smc00601))

316. phosphatidylglycerol phosphate phosphatase (n-C16:0) (rxn09104_c0), EC 3.1.3.27
   H2O + Phosphatidylglycerophosphate dihexadecanoyl -> H+ + Phosphate + Phosphatidylglycerol dihexadecanoyl  (cytosol)
   Genes: smc04406 or (smc04406)

317. Phosphatidylserine syntase (n-C16:0) (rxn09208_c0), EC 2.7.8.8
   L-Serine + CDP-1,2-dihexadecanoylglycerol -> H+ + CMP + phosphatidylserine dihexadecanoyl  (cytosol)
   Genes: smc00552 or (smc00552 or (Annotated_BL225C.CDS.4598))

318. Phosphatidylserine decarboxylase (n-C16:0) (rxn09200_c0), EC 4.1.1.65
   2 H+ + phosphatidylserine dihexadecanoyl <-> CO2 + phosphatidylethanolamine dihexadecanoyl  (cytosol)
   Genes: smc00551 or (smc00551)

319. Lysophospholipase L1 (2-acylglycerophosphotidate, n-C16:0) (periplasm) (rxn08799_c0), EC 3.1.1.5
   H2O + 1-hexadecanoyl-sn-glycerol 3-phosphate <-> H+ + Glycerol-3-phosphate + Palmitate  (cytosol)
   Genes: (smc04041 or smc02818) or ((smc04041 or smc02818))

320. glycerol-3-phosphate acyltransferase (C16:1) (rxn08550_c0), EC 2.3.1.15
   Glycerol-3-phosphate + Hexadecenoyl-ACP -> ACP + 1-hexadec-9-enoyl-sn-glycerol 3-phosphate  (cytosol)
   Genes: (smc01362 and smc01784) or ((smc01362 and smc01784))

321. 1-hexadec-7-enoyl-sn-glycerol 3-phosphate O-acyltransferase (n-C16:1) (rxn08087_c0), EC 2.3.1.51
   1-hexadec-9-enoyl-sn-glycerol 3-phosphate + Hexadecenoyl-ACP -> ACP + 1,2-dihexadec-9-enoyl-sn-glycerol 3-phosphate  (cytosol)
   Genes: (smc02158 or smc01116) or ((smc02158 or smc01116))

322. diacylglycerol kinase (n-C16:1) (rxn08298_c0), EC 2.7.1.107
   ATP + 1,2-Diacyl-sn-glycerol dihexadec-9-enoyl <-> ADP + 1,2-dihexadec-9-enoyl-sn-glycerol 3-phosphate  (cytosol)
   Genes: smc04213 or smc04213

323. CDP-diacylglycerol synthetase (n-C16:1) (rxn08310_c0), EC 2.7.7.41
   CTP + 1,2-dihexadec-9-enoyl-sn-glycerol 3-phosphate <-> PPi + CDP-1,2-dihexadec-9-enoylglycerol  (cytosol)
   Genes: (smc02157 or smc02096) or ((smc02157 or smc02096))

324. Phosphatidylglycerol synthase (n-C16:1) (rxn09112_c0), EC 2.7.8.5
   Glycerol-3-phosphate + CDP-1,2-dihexadec-9-enoylglycerol <-> CMP + Phosphatidylglycerophosphate dihexadec-9-enoyl  (cytosol)
   Genes: (smc02159 or smc00601) or ((smc02159 or smc00601))

325. phosphatidylglycerol phosphate phosphatase (n-C16:1) (rxn09105_c0), EC 3.1.3.27
   H2O + Phosphatidylglycerophosphate dihexadec-9-enoyl -> H+ + Phosphate + Phosphatidylglycerol dihexadec-9-enoyl  (cytosol)
   Genes: smc04406 or (smc04406)

326. Phosphatidylserine syntase (n-C16:1) (rxn09209_c0), EC 2.7.8.8
   L-Serine + CDP-1,2-dihexadec-9-enoylglycerol -> H+ + CMP + phosphatidylserine dihexadec-9-enoyl  (cytosol)
   Genes: smc00552 or (smc00552 or (Annotated_BL225C.CDS.4598))

327. Phosphatidylserine decarboxylase (n-C16:1) (rxn09201_c0), EC 4.1.1.65
   2 H+ + phosphatidylserine dihexadec-9-enoyl <-> CO2 + phosphatidylethanolamine dihexadec-9enoyl  (cytosol)
   Genes: smc00551 or (smc00551)

328. Lysophospholipase L1 (2-acylglycerophosphotidate, n-C16:1) (periplasm) (rxn08800_c0), EC 3.1.1.5
   H2O + 1-hexadec-9-enoyl-sn-glycerol 3-phosphate <-> H+ + Glycerol-3-phosphate + hexadecenoate  (cytosol)
   Genes: (smc04041 or smc02818) or ((smc04041 or smc02818))

329. glycerol-3-phosphate acyltransferase (C18:0) (rxn08551_c0), EC 2.3.1.15
   Glycerol-3-phosphate + Octadecanoyl-ACP -> ACP + 1-octadecanoyl-sn-glycerol 3-phosphate  (cytosol)
   Genes: (smc01362 and smc01784) or ((smc01362 and smc01784))

330. Lysophospholipase L1 (2-acylglycerophosphotidate, n-C18:0) (periplasm) (rxn08801_c0), EC 3.1.1.5
   H2O + 1-octadecanoyl-sn-glycerol 3-phosphate <-> H+ + Glycerol-3-phosphate + ocdca  (cytosol)
   Genes: (smc04041 or smc02818) or ((smc04041 or smc02818))

331. glycerol-3-phosphate dehydrogenase (menaquinone-8) (rxn08557_c0), EC 1.1.99.5
   Glycerol-3-phosphate + Menaquinone 8 -> Glycerone-phosphate + Menaquinol 8  (cytosol)
   Genes: smc02520 or (smc02520)

332. Lysophospholipase L2 (2-acylglycerophosphotidate, n-C12:0) (rxn08817_c0), EC 3.1.1.5
   H2O + 2-dodecanoyl-sn-glycerol 3-phosphate <-> H+ + Glycerol-3-phosphate + ddca  (cytosol)
   Genes: (smc04041 or smc02818) or ((smc04041 or smc02818))

333. Lysophospholipase L2 (2-acylglycerophosphotidate, n-C14:0) (rxn08818_c0), EC 3.1.1.5
   H2O + 2-tetradecanoyl-sn-glycerol 3-phosphate <-> H+ + Glycerol-3-phosphate + Myristic acid  (cytosol)
   Genes: (smc04041 or smc02818) or ((smc04041 or smc02818))

334. Lysophospholipase L2 (2-acylglycerophosphotidate, n-C16:0) (rxn08820_c0), EC 3.1.1.5
   H2O + 2-hexadecanoyl-sn-glycerol 3-phosphate <-> H+ + Glycerol-3-phosphate + Palmitate  (cytosol)
   Genes: (smc04041 or smc02818) or ((smc04041 or smc02818))